One subsystem of AGORA 1.03 Bacteroides faecis MAJ27, a genome-scale metabolic model of Bacteroides faecis MAJ27: 20 reactions and 15 genes.

1. L-aspartate oxidase, EC 1.4.3.16, 1.4.3.2
   L-aspartate(1-) + H2O + O2 → Hydrogen peroxide + Ammonium + Oxaloacetate  (cytosol)
   Genes: g.23927.CDS.436

2. L-aspartate oxidase, EC 1.5.99
   L-aspartate(1-) + Fumarate → H+ + Iminoaspartate + Succinate  (cytosol)

3. quinolinate synthase, EC 2.5.1.72
   Dihydroxyacetone phosphate + Iminoaspartate → 2 H2O + phosphate + quinolinate(2-)  (cytosol)
   Genes: 1077285.3.peg.681

4. Nicotinate-Nucleotide Diphosphorylase (Carboxylating), EC 2.4.2.19
   2 H+ + 5-Phospho-alpha-D-ribose 1-diphosphate + quinolinate(2-) → CO2 + Nicotinate D-ribonucleotide + Diphosphate  (cytosol)
   Genes: 1077285.3.peg.4044

5. Nicotinate-Nucleotide Adenylyltransferase, EC 2.7.7.1, 2.7.7.18
   ATP + H+ + Nicotinate D-ribonucleotide → Deamino-NAD+ + Diphosphate  (cytosol)
   Genes: 1077285.3.peg.4534

6. NAD synthase (nh3), EC 6.3.1.5, 6.3.5.1
   ATP + Deamino-NAD+ + Ammonium → AMP + H+ + NAD+ + Diphosphate  (cytosol)
   Genes: 1077285.3.peg.2465

7. NAD Synthase (Glutamine-Hydrolysing), EC 6.3.5.1
   ATP + Deamino-NAD+ + L-glutamine + H2O → AMP + L-glutamate(1-) + H+ + NAD+ + Diphosphate  (cytosol)
   Genes: g.23927.CDS.2013

8. Nicotinate-nucleotide dimethylbenzimidazole phosphoribosyltransferase, EC 2.4.2.21
   5,6-Dimethylbenzimidazole + Nicotinate D-ribonucleotide → N1-(5-Phospho-alpha-D-ribosyl)-5,6-dimethylbenzimidazole + H+ + Nicotinate  (cytosol)
   Genes: unknown gene

9. NAPRTase, EC 2.4.2.11
   H+ + Nicotinate + 5-Phospho-alpha-D-ribose 1-diphosphate → Nicotinate D-ribonucleotide + Diphosphate  (cytosol)
   Genes: g.23927.CDS.4576

10. Nicotinate D-Ribonucleotide Phosphohydrolase, EC 3.1.3.-, 3.1.3.5
   H2O + Nicotinate D-ribonucleotide → Nicotinate D-ribonucleoside + phosphate  (cytosol)
   Genes: g.23927.CDS.2000 or g.23927.CDS.137 or g.23927.CDS.927

11. nucleotide phosphatase, EC 2.4.2.1
   H+ + Nicotinate + alpha-D-Ribose 1-phosphate ⇌ Nicotinate D-ribonucleoside + phosphate  (cytosol)
   Genes: g.23927.CDS.2589

12. L-aspartate oxidase, EC 1.4.3.16
   L-aspartate(1-) + O2 → Hydrogen peroxide + H+ + Iminoaspartate  (cytosol)
   Genes: g.23927.CDS.436

13. L-aspartate oxidase
   L-aspartate(1-) + FMN → Reduced FMN + H+ + Iminoaspartate  (cytosol)
   Genes: 1077285.3.peg.694

14. NAD Kinase, EC 2.7.1.23
   ATP + NAD+ → ADP + H+ + NADP+  (cytosol)
   Genes: g.23927.CDS.1106

15. NAD kinase (dTTP), EC 2.7.1.23
   dTTP + NAD+ → dTDP + H+ + NADP+  (cytosol)
   Genes: g.23927.CDS.1106

16. NAD Nucleosidase, EC 3.2.2.5, 3.2.2.6, 3.5.1.-
   H2O + NAD+ → ADPribose + H+ + Nicotinamide  (cytosol)

17. nicotinamidase, EC 3.5.1.19
   H2O + Nicotinamide → Nicotinate + Ammonium  (cytosol)

18. Purine-Nucleoside Phosphorylase, EC 2.4.2, 2.4.2.1
   phosphate + N-Ribosylnicotinamide ⇌ H+ + Nicotinamide + alpha-D-Ribose 1-phosphate  (cytosol)
   Genes: g.23927.CDS.2589

19. nicotinamide-nucleotide adenylyltransferase, EC 2.7.7.1, 2.7.7.18
   ATP + H+ + NMN → NAD+ + Diphosphate  (cytosol)
   Genes: g.23927.CDS.4098

20. NMN phosphatase
   ADP + H+ + NMN → ATP + N-Ribosylnicotinamide  (cytosol)
   Genes: g.23927.CDS.751

Subsystem: NAD metabolism